Methionine Metabolism in Escherichia coli str. K-12 substr. MG1655
Subsystem of iMC1010v2 (hscotthinton/COBRA-Matlab_Metabolic_Modeling_Course), a genome-scale metabolic model of Escherichia coli str. K-12 substr. MG1655. It holds 9 reactions and 9 genes.

reaction | equation | compartment | EC | gene rule | PMID
adenosylhomocysteinase | S-Adenosyl-L-homocysteine + H2O <-> Adenosine + L-Homocysteine | cytosol | 3.3.1.1 | - | 11932438
methionine synthase | 5-Methyltetrahydrofolate + L-Homocysteine -> L-Methionine + 5,6,7,8-Tetrahydrofolate | cytosol | 2.1.1.13 | (metH [b4019]) or (metE [b3829]) | -
methionine adenosyltransferase | ATP + H2O + L-Methionine -> S-Adenosyl-L-methionine + Phosphate + Diphosphate | cytosol | 2.5.1.6 | metK [b2942] | -
S-adenosylhomocysteine nucleosidase | S-Adenosyl-L-homocysteine + H2O -> Adenine + S-Ribosyl-L-homocysteine | cytosol | 3.2.2.9 | mtn [b0159] | 11932438, 9524204
S-ribosylhomocysteine cleavage enzyme | S-Ribosyl-L-homocysteine -> 4,5-dihydroxy-2,3-pentanedione + L-Homocysteine | cytosol | 4.4.1.21 | luxS [b2687] | 11932438, 11489131
4,5-dihydroxy-2,3-pentanedione cyclization (spontaneous) | 4,5-dihydroxy-2,3-pentanedione -> H2O + 4-hydroxy-5-methyl-3(2H)-furanone | cytosol | - | - | 11932438, 11489131
homoserine O-succinyltransferase | L-Homoserine + Succinyl-CoA -> CoA + O-Succinyl-L-homoserine | cytosol | 2.3.1.46 | metA [b4013] | -
O-succinylhomoserine lyase (L-cysteine) | L-Cysteine + O-Succinyl-L-homoserine -> L-Cystathionine + H+ + Succinate | cytosol | 4.2.99.9 | metB [b3939] | -
cystathionine b-lyase | L-Cystathionine + H2O -> L-Homocysteine + Ammonium + Pyruvate | cytosol | 4.4.1.8 | (metC [b3008]) or (malY [b1622]) | -